One subsystem of AGORA2 Enterococcus faecalis B2687, a genome-scale metabolic model of Enterococcus faecalis B2687, version 2.01: 180 reactions and 128 genes.

reaction | equation | compartment | EC | gene rule | PMID
Demand for ATP, Cytosolic | ATP + H2O => ADP + H+ + phosphate | cytosol | - | - | -
DNA replication | => DNA replication | cytosol | - | SOK_RS14535 and SOK_RS10165 and SOK_RS05870 and SOK_RS14690 and SOK_RS14225 and (SOK_RS12905 or SOK_RS10900 or SOK_RS16985) and (SOK_RS08955 or SOK_RS21450 or SOK_RS09000 or SOK_RS05905 or SOK_RS07245 or SOK_RS09030 or SOK_RS07325 or SOK_RS09080 or SOK_RS07600) and SOK_RS14165 and SOK_RS18245 and SOK_RS19540 and SOK_RS05890 and SOK_RS10160 and SOK_RS19630 and unknown gene and SOK_RS14170 and SOK_RS05895 and SOK_RS14530 and SOK_RS04875 and SOK_RS14085 and SOK_RS11690 and SOK_RS05875 and unknown gene and SOK_RS04740 | -
Protein biosynthesis | => Protein biosynthesis | cytosol | - | SOK_RS10180 and SOK_RS06660 and (SOK_RS09520 or SOK_RS19995 or SOK_RS05220 or SOK_RS19395) and SOK_RS06690 and SOK_RS05345 and SOK_RS05910 and SOK_RS04865 and SOK_RS06645 and SOK_RS06880 and SOK_RS06730 and SOK_RS12115 and SOK_RS06575 and SOK_RS05900 and SOK_RS06680 and SOK_RS19325 and SOK_RS06665 and SOK_RS17900 and SOK_RS12120 and SOK_RS10175 and SOK_RS11130 and (SOK_RS17465 or SOK_RS19160) and SOK_RS11325 and SOK_RS16195 and SOK_RS06655 and SOK_RS12390 and SOK_RS06640 and SOK_RS06905 and (SOK_RS09510 or SOK_RS09290 or SOK_RS11710) and SOK_RS18360 and SOK_RS06075 and SOK_RS10185 and SOK_RS20005 and SOK_RS04615 and SOK_RS11055 and SOK_RS13405 and SOK_RS18100 and SOK_RS04590 and SOK_RS14910 and SOK_RS06580 and SOK_RS06695 and SOK_RS11060 and SOK_RS19335 and SOK_RS06735 and SOK_RS05340 and SOK_RS05865 and SOK_RS04830 and SOK_RS06745 and SOK_RS06650 and SOK_RS06615 and SOK_RS06065 and (SOK_RS09725 or SOK_RS15120) and SOK_RS06625 and SOK_RS15860 and SOK_RS06620 and SOK_RS06725 and SOK_RS06705 and SOK_RS06685 and (SOK_RS06675 or SOK_RS09505 or SOK_RS05215) and (SOK_RS06315 or SOK_RS05655) and SOK_RS18025 and SOK_RS06605 and SOK_RS16200 and SOK_RS06635 and SOK_RS10530 and unknown gene and SOK_RS06670 and SOK_RS11315 and SOK_RS18230 and SOK_RS06630 and SOK_RS20415 and SOK_RS05920 and SOK_RS18060 and SOK_RS19330 and SOK_RS06610 and SOK_RS06700 and SOK_RS18055 and SOK_RS11485 | -
RNA transcription | => RNA transcription | cytosol | - | unknown gene and SOK_RS12855 and SOK_RS15865 and SOK_RS05860 and SOK_RS12500 and unknown gene and SOK_RS12495 and SOK_RS05375 and SOK_RS14260 and SOK_RS06740 and SOK_RS05370 and SOK_RS14090 and SOK_RS04745 | -
Boundary reactions, cytosol, leaves the system: 2-(Hydroxymethyl)phenol; 4-Hydroxy-benzyl alcohol; 5-deoxyribose; 5-Methylthio-D-ribose; glycolaldehyde; Hydroquinone; Sodium; teichuronic acid (GlcA + GalNac, 45 repeating unit).
Boundary reactions, cytosol, both ways: 4,5-dihydroxy-2,3-pentanedione; Produced biomass; Peptidoglycan polymer (n-1 subunits).
Boundary reactions, extracellular space, both ways: 1,5-Diaminopentane; 2-Oxobutanoate; L-dopa; 4-Aminobenzoate; 4-Amino-5-hydroxymethyl-2-methylpyrimidine; 5-Fluorouracil; 5-Methyltetrahydrofolate; 7-Aminoclonazepam; Acetate; Acetaldehyde; N-acetyl-D-glucosamine; (R)-Acetoin; Adenine; Adenosine; Adenosylcobalamin; L-alanine; L-alanyl-L-aspartate; L-alanyl-L-glutamine; L-alanyl-L-glutamate; L-alanylglycine; L-alanyl-L-histidine; L-alanyl-L-leucine; L-alanyl-L-threonine; Allantoin; 7-Amino Nitrozepam; L-arabinose; Arbutin; L-arginine; Arsenobetaine; L-asparagine; L-aspartate; Biotin; calcium(2+); Cob(I)alamin; Cob(II)alamin; Cadmium; cellobiose; L-cysteinylglycine; Chloramphenicol; Choline; Choline sulfate; Citrate; Chloride; Carbon dioxide; Co2+; L-Carnitine; cytosine; crotonobetaine; Cu2+; L-cysteine; Clonazepam; Gemcitabine; 2,2-Difluorodeoxyuridine; Dopamine; 2-deoxy-D-ribose; Ethanolamine; Ethanol; 5-Fluorocytosine; Fe2+; Fe3+; Ferrichrome; Folate; Formate; D-Fructose; D-Galactose; galactitol; D-Glucosamine; gamma-butyrobetaine; D-glucose; D-gluconate; L-glutamine; L-glutamate; Glycine; Glycyl-L-asparagine; Glycyl-L-aspartate; glycine betaine; Glycerol; Gly-Cys; Glycyl-L-glutamine; Glycyl-L-glutamate; Glycylleucine; Glycyl-L-methionine; Glycylphenylalanine; Glycylproline; Glycyl-L-tyrosine; Guanine; proton; Water; Hydrogen sulfide; Hg2+; L-histidine; Hypoxanthine; L-isoleucine; potassium; Kestose (2 fru, 1 glc inulin-type fructo-oligosaccharide); Kestopentaose (4 fru, 1 glc inulin-type fructo-oligosaccharide); Kestotetraose (3 fru, 1 glc inulin-type fructo-oligosaccharide); L-lactate; Lactulose; Lactose; L-leucine; L-lysine; L-malate; Maltose; Maltohexaose; maltotriose; D-Mannose; D-Methionine; L-methionine; L-methionyl-L-alanine; L-methionine-R-sulfoxide; L-Methionine Sulfoxide; magnesium; Mn2+; D-Mannitol; Menaquinone 7; Menaquinone 8; Sodium; Nicotinate; Nitrosochloramphenicol; Ammonium; NMN; Nitrite; Nitrate; Nitrazepam, Benzalin, Neozepam; O2; Ornithine; Lead; L-phenylalanine; Protoheme; hydrogenphosphate; (R)-Pantothenate; Diphosphate; L-proline; Putrescine; Pyridoxamine; Pyridoxal; Pyridoxine; Pyruvate; Ubiquinone-8; R406; R788 (Fostamatinib); D-ribose; Riboflavin; Salicin; D-glucitol; L-serine; sulfate; Spermidine; Succinate.
Boundary reactions, extracellular space, both ways: Sucrose; 5,6,7,8-Tetrahydrofolate; Thiamin; L-threonine; trimethylamine; Trimethylamine N-oxide; Trehalose; L-tryptophan; Tyramine; L-tyrosine; uracil; Urea; L-valine; Xanthine; Zinc.

Genes: SOK_RS14535, SOK_RS10165, SOK_RS05870, SOK_RS14690, SOK_RS14225, SOK_RS12905, SOK_RS10900, SOK_RS16985, SOK_RS08955, SOK_RS21450, SOK_RS09000, SOK_RS05905, SOK_RS07245, SOK_RS09030, SOK_RS07325, SOK_RS09080, SOK_RS07600, SOK_RS14165, SOK_RS18245, SOK_RS19540, SOK_RS05890, SOK_RS10160, SOK_RS19630, SOK_RS14170, SOK_RS05895, SOK_RS14530, SOK_RS04875, SOK_RS14085, SOK_RS11690, SOK_RS05875, SOK_RS04740, SOK_RS10180, SOK_RS06660, SOK_RS09520, SOK_RS19995, SOK_RS05220, SOK_RS19395, SOK_RS06690, SOK_RS05345, SOK_RS05910, SOK_RS04865, SOK_RS06645, SOK_RS06880, SOK_RS06730, SOK_RS12115, SOK_RS06575, SOK_RS05900, SOK_RS06680, SOK_RS19325, SOK_RS06665, SOK_RS17900, SOK_RS12120, SOK_RS10175, SOK_RS11130, SOK_RS17465, SOK_RS19160, SOK_RS11325, SOK_RS16195, SOK_RS06655, SOK_RS12390, SOK_RS06640, SOK_RS06905, SOK_RS09510, SOK_RS09290, SOK_RS11710, SOK_RS18360, SOK_RS06075, SOK_RS10185, SOK_RS20005, SOK_RS04615, SOK_RS11055, SOK_RS13405, SOK_RS18100, SOK_RS04590, SOK_RS14910, SOK_RS06580, SOK_RS06695, SOK_RS11060, SOK_RS19335, SOK_RS06735, SOK_RS05340, SOK_RS05865, SOK_RS04830, SOK_RS06745, SOK_RS06650, SOK_RS06615, SOK_RS06065, SOK_RS09725, SOK_RS15120, SOK_RS06625, SOK_RS15860, SOK_RS06620, SOK_RS06725, SOK_RS06705, SOK_RS06685, SOK_RS06675, SOK_RS09505, SOK_RS05215, SOK_RS06315, SOK_RS05655, SOK_RS18025, SOK_RS06605, SOK_RS16200, SOK_RS06635, SOK_RS10530, SOK_RS06670, SOK_RS11315, SOK_RS18230, SOK_RS06630, SOK_RS20415, SOK_RS05920, SOK_RS18060, SOK_RS19330, SOK_RS06610, SOK_RS06700, SOK_RS18055, SOK_RS11485, SOK_RS12855, SOK_RS15865, SOK_RS05860, SOK_RS12500, SOK_RS12495, SOK_RS05375, SOK_RS14260, SOK_RS06740, SOK_RS05370, SOK_RS14090, SOK_RS04745

Subsystem: Exchange/demand reaction